Biosynthesis of secondary metabolites - Cupriavidus sp. ISTL7 (part 1 of 2)
KEGG pathway cupr01110
Organism: Cupriavidus sp. ISTL7 (Prokaryotes > Bacteria > Betaproteobacteria > Cupriavidus)
The steps and any description are KEGG's general ones. This genome's genes are matched to them by orthology.
Only part of this genome's gene assignments is listed here.
Class: Pathway map

## Valine/isoleucine biosynthesis, pyruvate => valine / 2-oxobutanoate => isoleucine (module M00019, complete in this genome)
(1) Pyruvate <=> (S)-2-Acetolactate. (S)-2-Acetolactate + CO2 <=> 2 Pyruvate (R00226, EC 2.2.1.6). Catalysed by acetolactate synthase I/II/III large subunit: IC580_04410; acetolactate synthase I/III small subunit: ilvN (IC580_04415).
(2) (S)-2-Acetolactate <=> 3-Hydroxy-3-methyl-2-oxobutanoic acid (R05071, EC 1.1.1.86). Catalysed by ketol-acid reductoisomerase: ilvC (IC580_04420).
(3) 3-Hydroxy-3-methyl-2-oxobutanoic acid <=> (R)-2,3-Dihydroxy-3-methylbutanoate. (R)-2,3-Dihydroxy-3-methylbutanoate + NADP+ <=> 3-Hydroxy-3-methyl-2-oxobutanoic acid + NADPH + H+ (R04440, EC 1.1.1.86). Catalysed by ketol-acid reductoisomerase: ilvC.
  Alternative to steps 2-3: (S)-2-Acetolactate => (R)-2,3-Dihydroxy-3-methylbutanoate. (R)-2,3-Dihydroxy-3-methylbutanoate + NADP+ <=> (S)-2-Acetolactate + NADPH + H+ (R04439, EC 1.1.1.86). Catalysed by ketol-acid reductoisomerase: ilvC.
(4) (R)-2,3-Dihydroxy-3-methylbutanoate <=> 3-Methyl-2-oxobutanoic acid. (R)-2,3-Dihydroxy-3-methylbutanoate <=> 3-Methyl-2-oxobutanoic acid + H2O (R04441, EC 4.2.1.9). Catalysed by dihydroxy-acid dehydratase: ilvD (IC580_02270), ilvD (IC580_02275).
(5) 3-Methyl-2-oxobutanoic acid <=> L-Valine. Reaction R01214.
(6) New starting compound: 2-Oxobutanoate <=> (S)-2-Aceto-2-hydroxybutanoate. Pyruvate + 2-Oxobutanoate <=> (S)-2-Aceto-2-hydroxybutanoate + CO2 (R08648, EC 2.2.1.6). Catalysed by acetolactate synthase I/II/III large subunit: IC580_04410; acetolactate synthase I/III small subunit: ilvN.
(7) (S)-2-Aceto-2-hydroxybutanoate <=> (R)-3-Hydroxy-3-methyl-2-oxopentanoate (R05069, EC 1.1.1.86). Catalysed by ketol-acid reductoisomerase: ilvC.
(8) (R)-3-Hydroxy-3-methyl-2-oxopentanoate <=> (R)-2,3-Dihydroxy-3-methylpentanoate. (R)-2,3-Dihydroxy-3-methylpentanoate + NADP+ <=> (R)-3-Hydroxy-3-methyl-2-oxopentanoate + NADPH + H+ (R05068, EC 1.1.1.86). Catalysed by ketol-acid reductoisomerase: ilvC.
(9) (R)-2,3-Dihydroxy-3-methylpentanoate <=> (S)-3-Methyl-2-oxopentanoic acid. (R)-2,3-Dihydroxy-3-methylpentanoate <=> (S)-3-Methyl-2-oxopentanoic acid + H2O (R05070, EC 4.2.1.9). Catalysed by dihydroxy-acid dehydratase: ilvD.
(10) (S)-3-Methyl-2-oxopentanoic acid <=> L-Isoleucine. Reaction R02199.

## Histidine biosynthesis, PRPP => histidine (module M00026, complete in this genome)
(1) 5-Phospho-alpha-D-ribose 1-diphosphate <=> 1-(5-Phospho-D-ribosyl)-ATP. Reaction R01071.
(2) 1-(5-Phospho-D-ribosyl)-ATP <=> Phosphoribosyl-AMP. Reaction R04035.
(3) Phosphoribosyl-AMP <=> 5-(5-Phospho-D-ribosylaminoformimino)-1-(5-phosphoribosyl)-imidazole-4-carboxamide. Phosphoribosyl-AMP + H2O <=> 5-(5-Phospho-D-ribosylaminoformimino)-1-(5-phosphoribosyl)-imidazole-4-carboxamide (R04037, EC 3.5.4.19). Catalysed by phosphoribosyl-AMP cyclohydrolase: hisI (IC580_13220).
(4) 5-(5-Phospho-D-ribosylaminoformimino)-1-(5-phosphoribosyl)-imidazole-4-carboxamide <=> N-(5'-Phospho-D-1'-ribulosylformimino)-5-amino-1-(5''-phospho-D-ribosyl)-4-imidazolecarboxamide (R04640, EC 5.3.1.16). Catalysed by phosphoribosylformimino-5-aminoimidazole carboxamide ribotide isomerase: hisA (IC580_13230).
(5) N-(5'-Phospho-D-1'-ribulosylformimino)-5-amino-1-(5''-phospho-D-ribosyl)-4-imidazolecarboxamide <=> D-erythro-1-(Imidazol-4-yl)glycerol 3-phosphate. N-(5'-Phospho-D-1'-ribulosylformimino)-5-amino-1-(5''-phospho-D-ribosyl)-4-imidazolecarboxamide + L-Glutamine <=> D-erythro-1-(Imidazol-4-yl)glycerol 3-phosphate + 1-(5'-Phosphoribosyl)-5-amino-4-imidazolecarboxamide + L-Glutamate (R04558, EC 4.3.2.10). Catalysed by imidazole glycerol-phosphate synthase subunit HisF: hisF (IC580_13225); imidazole glycerol-phosphate synthase subunit HisH: hisH (IC580_13235).
(6) D-erythro-1-(Imidazol-4-yl)glycerol 3-phosphate <=> 3-(Imidazol-4-yl)-2-oxopropyl phosphate. D-erythro-1-(Imidazol-4-yl)glycerol 3-phosphate <=> 3-(Imidazol-4-yl)-2-oxopropyl phosphate + H2O (R03457, EC 4.2.1.19). Catalysed by imidazoleglycerol-phosphate dehydratase: hisB (IC580_13240).
(7) 3-(Imidazol-4-yl)-2-oxopropyl phosphate <=> L-Histidinol phosphate. Reaction R03243.
(8) L-Histidinol phosphate <=> L-Histidinol. L-Histidinol phosphate + H2O <=> L-Histidinol + Orthophosphate (R03013, EC 3.1.3.15). Catalysed by histidinol-phosphatase: hisN (IC580_15975).
(9) L-Histidinol <=> L-Histidinal. L-Histidinol + NAD+ <=> L-Histidinal + NADH + H+ (R03012, EC 1.1.1.23). Catalysed by histidinol dehydrogenase: hisD (IC580_13250).
(10) L-Histidinal <=> L-Histidine. L-Histidinal + H2O + NAD+ <=> L-Histidine + NADH + H+ (R01163, EC 1.1.1.23). Catalysed by histidinol dehydrogenase: hisD.

## Heme biosynthesis, plants and bacteria, glutamate => heme (module M00121, complete in this genome)
(1) L-Glutamate <=> L-Glutamyl-tRNA(Glu). Reaction R05578.
(2) L-Glutamyl-tRNA(Glu) <=> (S)-4-Amino-5-oxopentanoate. L-Glutamyl-tRNA(Glu) + NADPH + H+ <=> (S)-4-Amino-5-oxopentanoate + tRNA(Glu) + NADP+ (R04109, EC 1.2.1.70). Catalysed by glutamyl-tRNA reductase: IC580_12995.
(3) (S)-4-Amino-5-oxopentanoate <=> 5-Aminolevulinate. 5-Aminolevulinate <=> (S)-4-Amino-5-oxopentanoate (R02272, EC 5.4.3.8). Catalysed by glutamate-1-semialdehyde 2,1-aminomutase: hemL (IC580_10445).
(4) 5-Aminolevulinate <=> Porphobilinogen. 2 5-Aminolevulinate <=> Porphobilinogen + 2 H2O (R00036, EC 4.2.1.24). Catalysed by porphobilinogen synthase: hemB (IC580_13415).
(5) Porphobilinogen <=> Hydroxymethylbilane. 4 Porphobilinogen + H2O <=> Hydroxymethylbilane + 4 Ammonia (R00084, EC 2.5.1.61). Catalysed by hydroxymethylbilane synthase: hemC (IC580_02570).
(6) Hydroxymethylbilane <=> Uroporphyrinogen III. Reaction R03165.
(7) Uroporphyrinogen III <=> Coproporphyrinogen III. Reaction R03197.
(8) Coproporphyrinogen III <=> Protoporphyrinogen IX. Coproporphyrinogen III + Oxygen <=> Protoporphyrinogen IX + 2 CO2 + 2 H2O (R03220, EC 1.3.3.3). Catalysed by coproporphyrinogen III oxidase: hemF (IC580_03865). Alternatively: Coproporphyrinogen III + 2 S-Adenosyl-L-methionine <=> Protoporphyrinogen IX + 2 CO2 + 2 L-Methionine + 2 5'-Deoxyadenosine (R06895, EC 1.3.98.3). Catalysed by oxygen-independent coproporphyrinogen III oxidase: hemN (IC580_14275).
(9) Protoporphyrinogen IX => Protoporphyrin. Reaction R03222 or R09489 or R12605.
(10) Protoporphyrin <=> Heme. Reaction R00310.

## dTDP-L-Rha biosynthesis, Glc-1P => dTDP-L-Rha (module M00793, complete in this genome)
(1) D-Glucose 1-phosphate <=> dTDP-glucose. dTTP + D-Glucose 1-phosphate <=> Diphosphate + dTDP-glucose (R02328, EC 2.7.7.24). Catalysed by glucose-1-phosphate thymidylyltransferase: rfbA (IC580_02635).
(2) dTDP-glucose <=> dTDP-4-oxo-6-deoxy-D-glucose. dTDP-glucose <=> dTDP-4-oxo-6-deoxy-D-glucose + H2O (R06513, EC 4.2.1.46). Catalysed by dTDP-glucose 4,6-dehydratase: rfbB (IC580_02625).
(3) dTDP-4-oxo-6-deoxy-D-glucose <=> dTDP-4-dehydro-beta-L-rhamnose (R06514, EC 5.1.3.13). Catalysed by dTDP-4-dehydrorhamnose 3,5-epimerase: rfbC (IC580_02640).
(4) dTDP-4-dehydro-beta-L-rhamnose <=> dTDP-L-rhamnose. dTDP-L-rhamnose + NADP+ <=> dTDP-4-dehydro-beta-L-rhamnose + NADPH + H+ (R02777, EC 1.1.1.133). Catalysed by dTDP-4-dehydrorhamnose reductase: rfbD (IC580_02630).

## Leucine biosynthesis, 2-oxoisovalerate => 2-oxoisocaproate (module M00432, complete in this genome)
(1) 3-Methyl-2-oxobutanoic acid + Acetyl-CoA <=> alpha-Isopropylmalate. Reaction R01213.
(2) alpha-Isopropylmalate <=> (2R,3S)-3-Isopropylmalate. alpha-Isopropylmalate <=> 2-Isopropylmaleate + H2O (R03968, EC 4.2.1.33). Catalysed by 3-isopropylmalate/(R)-2-methylmalate dehydratase small subunit: leuD (IC580_09930). Then: (2R,3S)-3-Isopropylmalate <=> 2-Isopropylmaleate + H2O (R04001, EC 4.2.1.33). Catalysed by 3-isopropylmalate/(R)-2-methylmalate dehydratase small subunit: leuD.
(3) (2R,3S)-3-Isopropylmalate => 4-Methyl-2-oxopentanoate. (2R,3S)-3-Isopropylmalate + NAD+ <=> (2S)-2-Isopropyl-3-oxosuccinate + NADH + H+ (R04426, EC 1.1.1.85). Catalysed by 3-isopropylmalate dehydrogenase: leuB (IC580_09925). Then: 4-Methyl-2-oxopentanoate + CO2 <=> (2S)-2-Isopropyl-3-oxosuccinate (R01652). Non-enzymatic.

## Phenylalanine biosynthesis, chorismate => phenylpyruvate => phenylalanine (module M00024, complete in this genome)
(1) Chorismate <=> Prephenate (R01715, EC 5.4.99.5). Catalysed by chorismate mutase / prephenate dehydratase: pheA (IC580_03590).
(2) Prephenate <=> Phenylpyruvate. Prephenate <=> Phenylpyruvate + H2O + CO2 (R01373, EC 4.2.1.51). Catalysed by chorismate mutase / prephenate dehydratase: pheA.
(3) Phenylpyruvate <=> L-Phenylalanine. Reaction R00694.

## Shikimate pathway, phosphoenolpyruvate + erythrose-4P => chorismate (module M00022, partly present)
(1) Phosphoenolpyruvate + D-Erythrose 4-phosphate <=> 2-Dehydro-3-deoxy-D-arabino-heptonate 7-phosphate. Phosphoenolpyruvate + D-Erythrose 4-phosphate + H2O <=> 2-Dehydro-3-deoxy-D-arabino-heptonate 7-phosphate + Orthophosphate (R01826, EC 2.5.1.54). Catalysed by 3-deoxy-7-phosphoheptulonate synthase: aroG (IC580_04800).
(2) 2-Dehydro-3-deoxy-D-arabino-heptonate 7-phosphate <=> 3-Dehydroquinate. 2-Dehydro-3-deoxy-D-arabino-heptonate 7-phosphate <=> 3-Dehydroquinate + Orthophosphate (R03083, EC 4.2.3.4). Catalysed by 3-dehydroquinate synthase: aroB (IC580_13340).
(3) 3-Dehydroquinate <=> 3-Dehydroshikimate. 3-Dehydroquinate <=> 3-Dehydroshikimate + H2O (R03084, EC 4.2.1.10). Catalysed by 3-dehydroquinate dehydratase II: aroQ (IC580_12325).
(4) 3-Dehydroshikimate <=> Shikimate. Shikimate + NADP+ <=> 3-Dehydroshikimate + NADPH + H+ (R02413, EC 1.1.1.25). Catalysed by shikimate dehydrogenase: aroE (IC580_12280).
(5) Shikimate <=> Shikimate 3-phosphate. ATP + Shikimate <=> ADP + Shikimate 3-phosphate (R02412, EC 2.7.1.71). Catalysed by shikimate kinase: aroK (IC580_13345).
(6) Shikimate 3-phosphate <=> 5-O-(1-Carboxyvinyl)-3-phosphoshikimate. Phosphoenolpyruvate + Shikimate 3-phosphate <=> Orthophosphate + 5-O-(1-Carboxyvinyl)-3-phosphoshikimate (R03460, EC 2.5.1.19). Catalysed by 3-phosphoshikimate 1-carboxyvinyltransferase: aroA (IC580_03605).
(7) 5-O-(1-Carboxyvinyl)-3-phosphoshikimate <=> Chorismate. Reaction R01714.

## C5 isoprenoid biosynthesis, non-mevalonate pathway (module M00096, partly present)
(1) D-Glyceraldehyde 3-phosphate + Pyruvate <=> 1-Deoxy-D-xylulose 5-phosphate. Pyruvate + D-Glyceraldehyde 3-phosphate <=> 1-Deoxy-D-xylulose 5-phosphate + CO2 (R05636, EC 2.2.1.7). Catalysed by 1-deoxy-D-xylulose-5-phosphate synthase: dxs (IC580_10265).
(2) 1-Deoxy-D-xylulose 5-phosphate <=> 2-C-Methyl-D-erythritol 4-phosphate. Reaction R05688.
(3) 2-C-Methyl-D-erythritol 4-phosphate <=> 4-(Cytidine 5'-diphospho)-2-C-methyl-D-erythritol. 2-C-Methyl-D-erythritol 4-phosphate + CTP <=> 4-(Cytidine 5'-diphospho)-2-C-methyl-D-erythritol + Diphosphate (R05633, EC 2.7.7.60). Catalysed by 2-C-methyl-D-erythritol 4-phosphate cytidylyltransferase: IC580_08120.
(4) 4-(Cytidine 5'-diphospho)-2-C-methyl-D-erythritol <=> 2-Phospho-4-(cytidine 5'-diphospho)-2-C-methyl-D-erythritol. 4-(Cytidine 5'-diphospho)-2-C-methyl-D-erythritol + ATP <=> 2-Phospho-4-(cytidine 5'-diphospho)-2-C-methyl-D-erythritol + ADP (R05634, EC 2.7.1.148). Catalysed by 4-diphosphocytidyl-2-C-methyl-D-erythritol kinase: ispE (IC580_01630).
(5) 2-Phospho-4-(cytidine 5'-diphospho)-2-C-methyl-D-erythritol <=> 2-C-Methyl-D-erythritol 2,4-cyclodiphosphate. Reaction R05637.
(6) 2-C-Methyl-D-erythritol 2,4-cyclodiphosphate <=> 1-Hydroxy-2-methyl-2-butenyl 4-diphosphate. 2-C-Methyl-D-erythritol 2,4-cyclodiphosphate + 2 Reduced ferredoxin <=> 1-Hydroxy-2-methyl-2-butenyl 4-diphosphate + H2O + 2 Oxidized ferredoxin (R08689, EC 1.17.7.1). Catalysed by (E)-4-hydroxy-3-methylbut-2-enyl-diphosphate synthase: ispG (IC580_08875). Alternatively: 1-Hydroxy-2-methyl-2-butenyl 4-diphosphate + H2O + Oxidized flavodoxin <=> 2-C-Methyl-D-erythritol 2,4-cyclodiphosphate + Reduced flavodoxin (R10859, EC 1.17.7.3). Catalysed by (E)-4-hydroxy-3-methylbut-2-enyl-diphosphate synthase: ispG.
(7) 1-Hydroxy-2-methyl-2-butenyl 4-diphosphate <=> Isopentenyl diphosphate. 1-Hydroxy-2-methyl-2-butenyl 4-diphosphate + 2 Reduced ferredoxin + 2 H+ <=> Isopentenyl diphosphate + 2 Oxidized ferredoxin + H2O (R05884, EC 1.17.7.4). Catalysed by 4-hydroxy-3-methylbut-2-en-1-yl diphosphate reductase: ispH (IC580_11645), ispH (IC580_18040).
(8) Isopentenyl diphosphate <=> Dimethylallyl diphosphate. Reaction R01123.

## Lysine biosynthesis, DAP aminotransferase pathway, aspartate => lysine (module M00527, partly present)
(1) L-Aspartate <=> 4-Phospho-L-aspartate. Reaction R00480.
(2) 4-Phospho-L-aspartate <=> L-Aspartate 4-semialdehyde. L-Aspartate 4-semialdehyde + Orthophosphate + NADP+ <=> 4-Phospho-L-aspartate + NADPH + H+ (R02291, EC 1.2.1.11). Catalysed by aspartate-semialdehyde dehydrogenase: asd (IC580_09920).
(3) L-Aspartate 4-semialdehyde <=> (2S,4S)-4-Hydroxy-2,3,4,5-tetrahydrodipicolinate. Reaction R10147.
(4) (2S,4S)-4-Hydroxy-2,3,4,5-tetrahydrodipicolinate <=> 2,3,4,5-Tetrahydrodipicolinate. 2,3,4,5-Tetrahydrodipicolinate + NAD+ + H2O <=> (2S,4S)-4-Hydroxy-2,3,4,5-tetrahydrodipicolinate + NADH + H+ (R04198, EC 1.17.1.8). Catalysed by 4-hydroxy-tetrahydrodipicolinate reductase: dapB (IC580_12180), dapB (IC580_13050). Alternatively: 2,3,4,5-Tetrahydrodipicolinate + NADP+ + H2O <=> (2S,4S)-4-Hydroxy-2,3,4,5-tetrahydrodipicolinate + NADPH + H+ (R04199, EC 1.17.1.8). Catalysed by 4-hydroxy-tetrahydrodipicolinate reductase: dapB.
(5) 2,3,4,5-Tetrahydrodipicolinate <=> LL-2,6-Diaminoheptanedioate. Reaction R07613.
(6) LL-2,6-Diaminoheptanedioate <=> meso-2,6-Diaminoheptanedioate (R02735, EC 5.1.1.7). Catalysed by diaminopimelate epimerase: dapF (IC580_00740).
(7) meso-2,6-Diaminoheptanedioate <=> L-Lysine. meso-2,6-Diaminoheptanedioate <=> L-Lysine + CO2 (R00451, EC 4.1.1.20). Catalysed by diaminopimelate decarboxylase: lysA (IC580_13375).

## Trehalose biosynthesis, D-glucose-1P => trehalose (module M00565, partly present)
(1) D-Glucose 1-phosphate <=> ADP-glucose. Reaction R00948.
(2) ADP-glucose <=> Amylose. ADP-glucose + Amylose <=> ADP + Amylose (R02421, EC 2.4.1.21). Catalysed by starch synthase: glgA (IC580_21925).
(3) Amylose <=> Starch (R02110, EC 2.4.1.18). Catalysed by 1,4-alpha-glucan branching enzyme: glgB (IC580_21895).
(4) Starch <=> Maltodextrin. Starch + n H2O <=> (n+1) Maltodextrin (R11261, EC 3.2.1.68). Catalysed by isoamylase: glgX (IC580_21900).
(5) Maltodextrin <=> 1-alpha-D-[(1->4)-alpha-D-Glucosyl](n-1)-alpha-D-glucopyranoside (R01824, EC 5.4.99.15). Catalysed by (1->4)-alpha-D-glucan 1-alpha-D-glucosylmutase: treY (IC580_21935).
(6) 1-alpha-D-[(1->4)-alpha-D-Glucosyl](n-1)-alpha-D-glucopyranoside <=> alpha,alpha-Trehalose. Reaction R11256.

## Glyoxylate cycle (module M00012, partly present)
(1) Acetyl-CoA + Oxaloacetate <=> Citrate. Citrate + CoA <=> Acetyl-CoA + H2O + Oxaloacetate (R00351, EC 2.3.3.5). Catalysed by 2-methylcitrate synthase: prpC (IC580_06470).
(2) Citrate <=> cis-Aconitate. Reaction R01325.
(3) cis-Aconitate <=> Isocitrate. Reaction R01900.
(4) Isocitrate <=> Glyoxylate. Isocitrate <=> Succinate + Glyoxylate (R00479, EC 4.1.3.1). Catalysed by isocitrate/methylisocitrate lyase: aceA (IC580_05860).
(5) Acetyl-CoA + Glyoxylate => (S)-Malate. Reaction R00472 or R00473 then R10612.
(6) (S)-Malate <=> Oxaloacetate. (S)-Malate + NAD+ <=> Oxaloacetate + NADH + H+ (R00342, EC 1.1.1.37). Catalysed by malate dehydrogenase: IC580_09980.

## C10-C20 isoprenoid biosynthesis, bacteria (module M00364, partly present)
(1) Dimethylallyl diphosphate + Isopentenyl diphosphate <=> Geranyl diphosphate. Dimethylallyl diphosphate + Isopentenyl diphosphate <=> Diphosphate + Geranyl diphosphate (R01658, EC 2.5.1.1). Catalysed by farnesyl diphosphate synthase: IC580_10270.
(2) Geranyl diphosphate + Isopentenyl diphosphate <=> trans,trans-Farnesyl diphosphate. Geranyl diphosphate + Isopentenyl diphosphate <=> Diphosphate + trans,trans-Farnesyl diphosphate (R02003, EC 2.5.1.10). Catalysed by farnesyl diphosphate synthase: IC580_10270.
(3) trans,trans-Farnesyl diphosphate + Isopentenyl diphosphate <=> Geranylgeranyl diphosphate. Reaction R02061.

## Further reactions
  Geranylgeranyl diphosphate <=> Prephytoene diphosphate. 2 Geranylgeranyl diphosphate <=> Diphosphate + Prephytoene diphosphate (R02065, EC 2.5.1.32). Catalysed by 15-cis-phytoene synthase: hpnD (IC580_08070).
  Prephytoene diphosphate <=> 15-cis-Phytoene. Prephytoene diphosphate <=> Diphosphate + 15-cis-Phytoene (R04218, EC 2.5.1.32). Catalysed by 15-cis-phytoene synthase: hpnD.
  Acetyl-CoA <=> Acetoacetyl-CoA. 2 Acetyl-CoA <=> CoA + Acetoacetyl-CoA (R00238, EC 2.3.1.9). Catalysed by acetyl-CoA C-acetyltransferase: IC580_00455, IC580_08185, IC580_08205.
  (S)-3-Hydroxy-3-methylglutaryl-CoA <=> (R)-Mevalonate. (R)-Mevalonate + CoA + 2 NAD+ <=> (S)-3-Hydroxy-3-methylglutaryl-CoA + 2 NADH + 2 H+ (R02081, EC 1.1.1.88). Catalysed by hydroxymethylglutaryl-CoA reductase: IC580_16445.
  Glycolate + Oxygen <=> Glyoxylate + Hydrogen peroxide (R00475, EC 1.1.3.15). Catalysed by glycolate dehydrogenase FAD-binding subunit: glcE (IC580_11965); glycolate dehydrogenase iron-sulfur subunit: glcF (IC580_11970).
  Glycine <=> Ammonia. Glycine + Tetrahydrofolate + NAD+ <=> 5,10-Methylenetetrahydrofolate + Ammonia + CO2 + NADH + H+ (R01221, EC 1.4.1.27). Catalysed by glycine cleavage system P protein (glycine dehydrogenase): gcvP (IC580_14295); glycine cleavage system H protein: gcvH (IC580_14290).
  GTP <=> 2,5-Diamino-6-(5-phospho-D-ribosylamino)pyrimidin-4(3H)-one. GTP + 4 H2O <=> Formate + 2,5-Diamino-6-(5-phospho-D-ribosylamino)pyrimidin-4(3H)-one + 2 Orthophosphate (R00425, EC 3.5.4.25). Catalysed by GTP cyclohydrolase II: ribA (IC580_18495); 3,4-dihydroxy 2-butanone 4-phosphate synthase / GTP cyclohydrolase II: ribB (IC580_02910).
  2,5-Diamino-6-(5-phospho-D-ribosylamino)pyrimidin-4(3H)-one <=> 5-Amino-6-(5'-phosphoribosylamino)uracil. 2,5-Diamino-6-(5-phospho-D-ribosylamino)pyrimidin-4(3H)-one + H2O <=> 5-Amino-6-(5'-phosphoribosylamino)uracil + Ammonia (R03459, EC 3.5.4.26). Catalysed by diaminohydroxyphosphoribosylaminopyrimidine deaminase / 5-amino-6-(5-phosphoribosylamino)uracil reductase: ribD (IC580_02920).
  5-Amino-6-(5'-phosphoribosylamino)uracil <=> 5-Amino-6-(5'-phospho-D-ribitylamino)uracil. 5-Amino-6-(5'-phospho-D-ribitylamino)uracil + NADP+ <=> 5-Amino-6-(5'-phosphoribosylamino)uracil + NADPH + H+ (R03458, EC 1.1.1.193). Catalysed by diaminohydroxyphosphoribosylaminopyrimidine deaminase / 5-amino-6-(5-phosphoribosylamino)uracil reductase: ribD.
  D-Ribulose 5-phosphate <=> L-3,4-Dihydroxybutan-2-one 4-phosphate. D-Ribulose 5-phosphate <=> L-3,4-Dihydroxybutan-2-one 4-phosphate + Formate (R07281, EC 4.1.99.12). Catalysed by 3,4-dihydroxy 2-butanone 4-phosphate synthase: ribB (IC580_18340); 3,4-dihydroxy 2-butanone 4-phosphate synthase / GTP cyclohydrolase II: ribB.
  Demethylmenaquinol <=> Menaquinol. Demethylmenaquinol + S-Adenosyl-L-methionine <=> Menaquinol + S-Adenosyl-L-homocysteine (R09736, EC 2.1.1.163). Catalysed by demethylmenaquinone methyltransferase / 2-methoxy-6-polyprenyl-1,4-benzoquinol methylase: ubiE (IC580_01965).
  4-Hydroxy-3-polyprenylbenzoate <=> 2-Polyprenylphenol. 2-Polyprenylphenol + CO2 <=> 4-Hydroxy-3-polyprenylbenzoate (R04985, EC 4.1.1.98). Catalysed by 4-hydroxy-3-polyprenylbenzoate decarboxylase: ubiD (IC580_02885).
  2-Polyprenyl-6-hydroxyphenol <=> 2-Polyprenyl-6-methoxyphenol. 2-Polyprenyl-6-hydroxyphenol + S-Adenosyl-L-methionine <=> 2-Polyprenyl-6-methoxyphenol + S-Adenosyl-L-homocysteine (R08769, EC 2.1.1.222). Catalysed by 2-polyprenyl-6-hydroxyphenyl methylase / 3-demethylubiquinone-9 3-methyltransferase: ubiG (IC580_03565).
  2-Methoxy-6-all-trans-polyprenyl-1,4-benzoquinol <=> 5-Methoxy-2-methyl-3-(all-trans-polyprenyl)benzene-1,4-diol. S-Adenosyl-L-methionine + 2-Methoxy-6-all-trans-polyprenyl-1,4-benzoquinol <=> S-Adenosyl-L-homocysteine + 5-Methoxy-2-methyl-3-(all-trans-polyprenyl)benzene-1,4-diol (R09737, EC 2.1.1.201). Catalysed by demethylmenaquinone methyltransferase / 2-methoxy-6-polyprenyl-1,4-benzoquinol methylase: ubiE.
  3-Demethylubiquinol <=> Ubiquinol. S-Adenosyl-L-methionine + 3-Demethylubiquinol <=> S-Adenosyl-L-homocysteine + Ubiquinol (R12657, EC 2.1.1.64). Catalysed by 2-polyprenyl-6-hydroxyphenyl methylase / 3-demethylubiquinone-9 3-methyltransferase: ubiG.
  D-Fructose 6-phosphate <=> D-Mannose 6-phosphate. D-Mannose 6-phosphate <=> D-Fructose 6-phosphate (R00772, EC 5.3.1.8). Catalysed by mannose-1-phosphate guanylyltransferase / mannose-6-phosphate isomerase: IC580_02645, IC580_15315.
  D-Mannose 6-phosphate <=> D-Mannose 1-phosphate (R01818, EC 5.4.2.8). Catalysed by phosphomannomutase / phosphoglucomutase: IC580_02780.
  D-Mannose 1-phosphate <=> GDP-mannose. GTP + D-Mannose 1-phosphate <=> Diphosphate + GDP-mannose (R00885, EC 2.7.7.13). Catalysed by mannose-1-phosphate guanylyltransferase / mannose-6-phosphate isomerase: IC580_02645, IC580_15315.
  Uroporphyrinogen III <=> Precorrin 2. 2 S-Adenosyl-L-methionine + Uroporphyrinogen III <=> 2 S-Adenosyl-L-homocysteine + Precorrin 2 (R03194, EC 2.1.1.107). Catalysed by uroporphyrin-III C-methyltransferase: cobA (IC580_11395).
  Indoleglycerol phosphate <=> Indole. Indoleglycerol phosphate <=> Indole + D-Glyceraldehyde 3-phosphate (R02340, EC 4.2.1.20). Catalysed by tryptophan synthase alpha chain: IC580_09890; tryptophan synthase beta chain: trpB (IC580_09900).
  L-Serine <=> O-Acetyl-L-serine. L-Serine + Acetyl-CoA <=> O-Acetyl-L-serine + CoA (R00586, EC 2.3.1.30). Catalysed by serine O-acetyltransferase: cysE (IC580_05200).
  L-Glutamine <=> Carbamoyl phosphate. 2 ATP + L-Glutamine + HCO3- + H2O <=> 2 ADP + Orthophosphate + L-Glutamate + Carbamoyl phosphate (R00575, EC 6.3.5.5). Catalysed by carbamoyl-phosphate synthase large subunit: carB (IC580_09225); carbamoyl-phosphate synthase small subunit: carA (IC580_09235).
  Carbamoyl phosphate <=> L-Citrulline. Carbamoyl phosphate + L-Ornithine <=> Orthophosphate + L-Citrulline (R01398, EC 2.1.3.3). Catalysed by ornithine carbamoyltransferase: argF (IC580_11805).
